One subsystem of AGORA2 Escherichia coli 95 0083, a genome-scale metabolic model of Escherichia coli 95 0083, version 2.01: 15 reactions and 22 genes.

1. 4-amino-5-hydroxymethyl-2-methylpyrimidine synthetase
   5-amino-1-(5-phospho-D-ribosyl)imidazole + Water -> 4-Amino-5-hydroxymethyl-2-methylpyrimidine + glycolaldehyde + 0.5 O2 + hydrogenphosphate  (cytosol)
   Genes: EC950083_RS02455

2. hydroxymethylpyrimidine kinase (ATP), EC 2.7.1.49
   4-Amino-5-hydroxymethyl-2-methylpyrimidine + ATP -> 4-Amino-2-methyl-5-phosphomethylpyrimidine + ADP + proton  (cytosol)
   Genes: EC950083_RS11905

3. phosphomethylpyrimidine kinase, EC 2.7.4.7
   4-Amino-2-methyl-5-phosphomethylpyrimidine + ATP -> 2-Methyl-4-amino-5-hydroxymethylpyrimidine diphosphate + ADP  (cytosol)
   Genes: 1051346.3.2624_18.peg

4. thiamine-phosphate diphosphorylase, EC 2.5.1.3
   2-Methyl-4-amino-5-hydroxymethylpyrimidine diphosphate + 4-Methyl-5-(2-phosphoethyl)-thiazole + proton -> Diphosphate + Thiamin monophosphate  (cytosol)
   Genes: EC950083_RS02460

5. Thiamin Phosphatase, EC 3.1.3.1, 3.1.3.100, 3.1.3.2
   Water + Thiamin monophosphate -> hydrogenphosphate + Thiamin  (cytosol)
   Genes: WP_001302045.1

6. thiamine kinase, EC 2.7.1.89
   ATP + Thiamin -> ADP + proton + Thiamin monophosphate  (cytosol)
   Genes: WP_001116570.1 or EC950083_RS16865

7. thiamine-phosphate kinase, EC 2.7.4.16
   ATP + Thiamin monophosphate -> ADP + Thiamine diphosphate  (cytosol)
   Genes: EC950083_RS21185 or WP_000742111.1

8. Thiamine-phosphate diphosphorylase
   2-Methyl-4-amino-5-hydroxymethylpyrimidine diphosphate + 4-Methyl-5-[2-(phosphonooxy)ethyl]-1,3-thiazole-2-carboxylate + 2 proton <-> Carbon dioxide + Diphosphate + Thiamin monophosphate  (cytosol)
   Genes: 1051346.3.4712_5.peg

9. thiaminase, EC 3.5.99.2
   Water + Thiamin -> 4-Amino-5-hydroxymethyl-2-methylpyrimidine + 4-Methyl-5-(2-hydroxyethyl)-thiazole + proton  (cytosol)
   Genes: EC950083_RS20025 or WP_001237072.1

10. hydroxyethylthiazole kinase, EC 2.7.1.50
   4-Methyl-5-(2-hydroxyethyl)-thiazole + ATP -> 4-Methyl-5-(2-phosphoethyl)-thiazole + ADP + proton  (cytosol)
   Genes: WP_001195634.1 or EC950083_RS11900

11. 4-amino-2-methyl-5-phosphomethylpyrimidine synthetase
   5-amino-1-(5-phospho-D-ribosyl)imidazole + Water + Nicotinamide adenine dinucleotide -> 4-Amino-2-methyl-5-phosphomethylpyrimidine + 2 Formate + 3 proton + Nicotinamide adenine dinucleotide - reduced  (cytosol)

12. 4-amino-2-methyl-5-phosphomethylpyrimidine synthetase
   5-amino-1-(5-phospho-D-ribosyl)imidazole + S-Adenosyl-L-methionine -> 4-Amino-2-methyl-5-phosphomethylpyrimidine + carbon monoxide + 5-Deoxyadenosine + Formate + 2 proton + L-methionine  (cytosol)
   Genes: 1051346.3.4713_16.peg

13. tRNA uracil 4-sulfurtransferase
   Adenylyl-[ThiS protein] + S-sulfanylcysteine-[IscS protein] + Nicotinamide adenine dinucleotide phosphate - reduced <-> AMP + HS-[IscS protein] + Nicotinamide adenine dinucleotide phosphate + Thiocarboxy-[ThiS protein]  (cytosol)
   Genes: 1051346.3.499_15.peg

14. Thiazole synthase
   1-deoxy-D-xylulose 5-phosphate + Iminoglycine + Thiocarboxy-[ThiS protein] <-> 2-[(2R,5Z)-2-Carboxy-4-methylthiazol-5(2H)-ylidene]ethyl phosphate + 2 Water + proton + [ThiS protein]  (cytosol)
   Genes: 1051346.3.4709.peg

15. thiazole phosphate synthesis
   ATP + L-cysteine + 1-deoxy-D-xylulose 5-phosphate + L-tyrosine -> 4-Hydroxy-benzyl alcohol + 4-Methyl-5-(2-phosphoethyl)-thiazole + L-alanine + AMP + Carbon dioxide + Water + proton + Diphosphate  (cytosol)
   Genes: EC950083_RS02475 and (WP_001166238.1 or EC950083_RS02470) and unknown gene and EC950083_RS02465 and WP_000144581.1 and unknown gene

Subsystem: Thiamine metabolism